YK0002 (franciscozorrilla/melanie_screen_GEMs): Fructose and mannose metabolism
Organism: an organism or community that the file does not name
3 reactions and 3 genes.
The model file names no subsystems; reactions are grouped by the subsystem or pathway that their identifiers have in BiGG, VMH, KEGG or MetaCyc, so a group may be only a fragment of its pathway.

- D-Fructose 1-phosphate <-> Dihydroxyacetone phosphate + D-Glyceraldehyde in the cytosol. D Fructose 1 phosphate D glyceraldehyde 3 phosphate lyase (EC 4.1.2.13), encoded by NZ_CP030105_1_2955.
- H+ [extracellular space] + L-Rhamnose [extracellular space] -> H+ [cytosol] + L-Rhamnose [cytosol]. L-rhamnose transport via proton symport, encoded by NZ_CP030105_1_2489.
- NAD+ + D-Sorbitol -> D-Fructose + H+ + NADH in the cytosol. D sorbitol dehydrogenase  D fructose producing (EC 1.1.1.15), encoded by NZ_CP030105_1_2545.

Genes: NZ_CP030105_1_2955, NZ_CP030105_1_2489, NZ_CP030105_1_2545